AGORA2 Clostridium bolteae 90A5: Sphingolipid metabolism
Organism: Clostridium bolteae 90A5
5 reactions and 9 genes.

reaction | equation | compartment | EC | gene rule | PMID
AGAGGCERH: N-Acetyl-D-galactosaminyl-(N-acetylneuraminyl)-D-galactosyl-D-glucosylceramide Hydrolase | N-Acetyl-D-galactosaminyl-1,4-beta-N-acetylneuraminyl-2,3-alpha-D- galactosyl-1,4-beta-D-glucosylceramide + H2O ⇌ N-acetylneuraminate + GA2 | cytosol | - | HMPREF1095_RS08710 or WP_002566526.1 or HMPREF1095_RS02605 or HMPREF1095_RS25690 or HMPREF1095_RS01520 or HMPREF1095_RS28190 | -
DGALGCH: (N-Acetylneuraminyl)-D-galactosyl-D-glucosylceramide hydrolase | beta-D-Galactosyl-1,4-beta-D-glucosylceramide + N-acetylneuraminate ⇌ alpha-N-acetylneuraminosyl-(2->3)-beta-D-galactosyl-(1->4)-beta-D-glucosylceramide(1-) + H2O | cytosol | - | HMPREF1095_RS02605 or HMPREF1095_RS08710 or WP_002566526.1 or HMPREF1095_RS01520 or HMPREF1095_RS25690 or HMPREF1095_RS28190 | -
BGBGCGH: beta-D-Galactosyl-1,4-beta-D-glucosylceramide galactohydrolase | beta-D-Galactosyl-1,4-beta-D-glucosylceramide + H2O ⇌ D-Galactose + D-glucosyl-N-acylsphingosine | cytosol | - | WP_002568128.1 or HMPREF1095_RS00360 or HMPREF1095_RS17355 | -
BGSLGCGH: beta-D-Galactosyl-1,4-beta-D-glucosylceramide galactohydrolase | beta-D-Galactosyl-1,4-beta-D-glucosylceramide + H2O ⇌ beta D-Galactose + D-glucosyl-N-acylsphingosine | cytosol | - | HMPREF1095_RS00360 or HMPREF1095_RS17355 or WP_002568128.1 | -
NEU21: Sialidase, Cytosol (Neu2) | N-acetylneuraminosyl-D-galactosyl-N-acetyl-D-galactosaminyl-(N-acetylneuraminosyl)-D-galactosyl-D-glucosylceramide dianion + H2O → N-acetylneuraminate + ganglioside GM1 | cytosol | - | HMPREF1095_RS28190 or HMPREF1095_RS01520 or HMPREF1095_RS25690 or HMPREF1095_RS02605 or WP_002566526.1 or HMPREF1095_RS08710 | -

Genes: HMPREF1095_RS08710, WP_002566526.1, HMPREF1095_RS02605, HMPREF1095_RS25690, HMPREF1095_RS01520, HMPREF1095_RS28190, WP_002568128.1, HMPREF1095_RS00360, HMPREF1095_RS17355